One subsystem of 585528.19 (emmamglass/bacterialvaginosis_interactions), a genome-scale metabolic model of Gardnerella vaginalis ATCC 14018 = JCM 11026: 16 reactions and 21 genes.
The model file names no subsystems; reactions are grouped by the subsystem or pathway that their identifiers have in BiGG, VMH, KEGG or MetaCyc, so a group may be only a fragment of its pathway.
Identifiers like gvg:HMPREF0421_21161 are KEGG genes, often of other species, which seem to stand in for this genome's matching genes.

- ATP + D-Ribose <=> ADP + H+ + ribose-5-phosphate in the cytosol. Ribokinase (EC 2.7.1.15), encoded by gvg:HMPREF0421_21161 or phau:PH4a_17015 or gvg:HMPREF0421_20202 or mbj:KQ51_01759.
- ribose-5-phosphate + ATP <=> PRPP + AMP + H+ in the cytosol. 5-phosphoribose pyrophosphorylase (EC 2.7.6.1), encoded by gvg:HMPREF0421_20861 or gvg:HMPREF0421_21160.
- ribose-5-phosphate <=> D-Ribulose5-phosphate in the cytosol. 5-phosphoribose isomerase (EC 5.3.1.6), encoded by gvg:HMPREF0421_20386.
- D-Ribulose5-phosphate <=> D-Xylulose5-phosphate in the cytosol. Erythrose-4-Phosphate Epimerase (EC 5.1.3.1), encoded by gvg:HMPREF0421_20813.
- Phosphate + D-Xylulose5-phosphate => H2O + Glyceraldehyde3-phosphate + Acetylphosphate in the cytosol. D-Xylulose 5-Phosphate D-Glyceraldehyde-3-Phosphate-Lyase (Adding Phosphate; Acetyl-Phosphate-Forming) (EC 4.1.2.22, 4.1.2.9), encoded by gvg:HMPREF0421_20576.
- D-Xylulose5-phosphate + alpha-D-Ribose 5-phosphate <=> Sedoheptulose7-phosphate + Glyceraldehyde3-phosphate in the cytosol. Transketolase (EC 2.2.1.1), encoded by gvg:HMPREF0421_20791.
- D-Xylulose5-phosphate + D-Erythrose4-phosphate <=> Glyceraldehyde3-phosphate + 6-O-phosphonato-beta-D-fructofuranose in the cytosol. D-Fructose 6-phosphate:D-glyceraldehyde-3-phosphate glycolaldehyde transferase (EC 2.2.1.1), encoded by gvg:HMPREF0421_20791.
- Glyceraldehyde3-phosphate + Sedoheptulose7-phosphate <=> D-fructose-6-phosphate + D-Erythrose4-phosphate in the cytosol. Transaldolase (EC 2.2.1.2), encoded by gvg:HMPREF0421_20790.
- D-arabino-6-Phospho-hex-3-ulose <=> 6-O-phosphonato-beta-D-fructofuranose in the cytosol. D-Arabino-Hex-3-Ulose-6-Phosphate Isomerase (EC 5.3.1.27), encoded by gvg:HMPREF0421_21239.
- NADP + 6-Phospho-D-gluconate <=> NADPH + CO2 + D-Ribulose5-phosphate in the cytosol. Phosphogluconate Dehydrogenase (Decarboxylating) (EC 1.1.1.351, 1.1.1.44), encoded by gvg:HMPREF0421_21329 or gvg:HMPREF0421_20299 or snu:SPNA45_01674.
- Ribose 1-phosphate <=> alpha-D-Ribose 5-phosphate in the cytosol. Phosphoglucomutase (EC 5.4.2.2, 5.4.2.7), encoded by gvg:HMPREF0421_20388 or jaz:YQ44_22100 or stur:STURON_00823.
- GLCN + ATP <=> ADP + H+ + 6-Phospho-D-gluconate in the cytosol. Gluconokinase (EC 2.7.1.12), encoded by gvg:HMPREF0421_20297.
- 6-phospho-D-glucono-1-5-lactone + H2O <=> 6-Phospho-D-gluconate + H+ in the cytosol. 6-Phosphogluconolactonase (EC 3.1.1.31), encoded by gvg:HMPREF0421_21328.
- NADP + beta-D-Glucose 6-phosphate <=> NADPH + H+ + 6-phospho-D-glucono-1-5-lactone in the cytosol. 6-phosphoglucose dehydrogenase (EC 1.1.1.49), encoded by gvg:HMPREF0421_21326.
- deoxyribose-1-phosphate <=> deoxyribose-5-phosphate in the cytosol. 2-Deoxy-D-ribose 1-phosphate 1,5-phosphomutase (EC 5.4.2.7), encoded by jaz:YQ44_22100.
- deoxyribose-5-phosphate + ADP + H+ <=> Thyminose + ATP in the cytosol. Deoxyribokinase (EC 2.7.1.15), encoded by gvg:HMPREF0421_21161 or phau:PH4a_17015 or gvg:HMPREF0421_20202 or mbj:KQ51_01759.

Subsystem: Pentose phosphate pathway